Path2Models BMID000000140694: Histidine metabolism
Organism: Gemmatimonas aurantiaca (strain T-27 / DSM 14586 / JCM 11422 / NBRC 100505)
20 reactions and 33 genes.
The model assigns no subsystems; reactions are grouped by the KEGG pathway of their KEGG reaction, so a group may be only a fragment of its pathway. Arrows are two-way because the pipeline did not curate directions.

1. 4-imidazolone-5-propanoate amidohydrolase, EC 3.5.2.7
   H(+) + H2O + 4-Imidazolone-5-propanoate ⇌ H(+) + N-formimidoyl-L-glutamate(1-)  (intracellular)
   Genes: GAU_1934 or MetaCyc_GI3W_1970_MONOMER

2. 5-Formiminotetrahydrofolate:L-glutamate N-formiminotransferase, EC 2.1.2.5, 4.3.1.4
   L-glutamate + 5-formimidoyltetrahydrofolate(2-) ⇌ N-formimidoyl-L-glutamate(1-) + (6S)-5,6,7,8-tetrahydrofolate  (intracellular)
   Genes: GAU_0899 or MetaCyc_GI3W_911_MONOMER

3. N-Formimino-L-glutamate formiminohydrolase, EC 3.5.3.8
   H2O + N-formimidoyl-L-glutamate(1-) ⇌ formamide + L-glutamate  (intracellular)
   Genes: GAU_0899 or MetaCyc_GI3W_3958_MONOMER

4. 5-Amino-2-oxopentanoate:2-oxoglutarate aminotransferase, EC 2.6.1.9
   3-(imidazol-4-yl)-2-oxopropyl phosphate(2-) + L-glutamate ⇌ L-histidinol phosphate(1-) + 2-oxoglutarate  (intracellular)
   Genes: GAU_0491 or GAU_3800 or MetaCyc_GI3W_140_MONOMER

5. R00270
   H(+) + H2O + 4-oxoglutaramate ⇌ H(+) + NH4(+) + 2-oxoglutarate  (intracellular)

6. L-histidine ammonia-lyase (urocanate-forming), EC 4.3.1.3
   NH4(+) + trans-urocanate ⇌ L-histidine zwitterion  (intracellular)
   Genes: GAU_1937 or MetaCyc_GI3W_1973_MONOMER

7. L-histidine carboxy-lyase (histamine-forming), EC 4.1.1.22, 4.1.1.28
   H(+) + L-histidine zwitterion ⇌ CO(2) + histaminium  (intracellular)
   Genes: GAU_3087

8. L-histidinal:NAD+ oxidoreductase, EC 1.1.1.23
   H2O + L-histidinal + NAD(+) ⇌ 2 H(+) + NADH(2-) + L-histidine zwitterion  (intracellular)
   Genes: GAU_0139 or MetaCyc_GI3W_140_MONOMER

9. S-adenosyl-L-methionine:L-histidine N-methyltransferase, EC 2.1.1.-
   H(+) + S-adenosyl-L-homocysteine + N(pros)-methyl-L-histidine ⇌ L-histidine zwitterion + S-adenosyl-L-methionine  (intracellular)
   Genes: GAU_1781

10. Imidazole acetaldehyde:NAD+ oxidoreductase, EC 1.2.1.3
   2 H(+) + NADH(2-) + imidazole-4-acetate ⇌ imidazole-4-acetaldehyde + H2O + NAD(+)  (intracellular)
   Genes: GAU_1168 or GAU_2061 or GAU_3007 or GAU_3382 or MetaCyc_GI3W_3060_MONOMER

11. L-Histidinol:NAD+ oxidoreductase, EC 1.1.1.23
   H(+) + NADH(2-) + L-histidinal ⇌ L-histidinol(1+) + NAD(+)  (intracellular)
   Genes: GAU_0139 or MetaCyc_GI3W_140_MONOMER

12. L-Histidinol-phosphate phosphohydrolase, EC 3.1.3.15
   L-histidinol(1+) + phosphate ⇌ L-histidinol phosphate(1-) + H2O  (intracellular)
   Genes: MetaCyc_GI3W_135_MONOMER

13. R04558, EC 2.4.2.-, 4.1.3.-
   H(+) + D-erythro-1-(imidazol-4-yl)glycerol 3-phosphate(2-) + 5-amino-1-(5-phospho-D-ribosyl)imidazole-4-carboxamide(2-) + L-glutamate ⇌ 5-[(5-phospho-1-deoxy-D-ribulos-1-ylimino)methylamino]-1-(5-phospho-D-ribosyl)imidazole-4-carboxamide + L-glutamine zwitterion  (intracellular)
   Genes: GAU_0135 or GAU_0138 or MetaCyc_GI3W_136_MONOMER or MetaCyc_GI3W_139_MONOMER

14. N-(5'-Phospho-D-ribosylformimino)-5-amino-1- (5''-phospho-D-ribosyl)-4-imidazolecarboxamide ketol-isomerase, EC 5.3.1.16
   1-(5-phospho-D-ribosyl)-5-[(5-phospho-D-ribosylamino)methylideneamino]imidazole-4-carboxamide(4-) ⇌ 5-[(5-phospho-1-deoxy-D-ribulos-1-ylimino)methylamino]-1-(5-phospho-D-ribosyl)imidazole-4-carboxamide  (intracellular)
   Genes: GAU_0137 or MetaCyc_GI3W_138_MONOMER

15. 4,5-Dihydro-4-oxo-5-imidazolepropanoate hydro-lyase, EC 4.2.1.49
   H(+) + 4-Imidazolone-5-propanoate ⇌ H(+) + H2O + trans-urocanate  (intracellular)
   Genes: GAU_1936 or MetaCyc_GI3W_1972_MONOMER

16. 1-(5-phospho-D-ribosyl)-ATP:diphosphate phospho-alpha-D-ribosyl-transferase, EC 2.4.2.17
   ATP + 5-phosphoribosyl diphosphate ⇌ diphosphate(3-) + 1-(5-phospho-D-ribosyl)-ATP  (intracellular)
   Genes: GAU_0140 or MetaCyc_GI3W_141_MONOMER

17. Phosphoribosyl-ATP pyrophosphohydrolase, EC 3.6.1.31
   H(+) + diphosphate(3-) + 1-(5-phosphoribosyl)-5'-AMP ⇌ 1-(5-phospho-D-ribosyl)-ATP + H2O  (intracellular)
   Genes: GAU_0133 or MetaCyc_GI3W_134_MONOMER

18. D-erythro-1-(Imidazol-4-yl)glycerol 3-phosphate hydro-lyase, EC 4.2.1.19
   3-(imidazol-4-yl)-2-oxopropyl phosphate(2-) + H2O ⇌ D-erythro-1-(imidazol-4-yl)glycerol 3-phosphate(2-)  (intracellular)
   Genes: GAU_0136 or MetaCyc_GI3W_137_MONOMER

19. 1-(5-phospho-D-ribosyl)-AMP 1,6-hydrolase, EC 3.5.4.19
   1-(5-phospho-D-ribosyl)-5-[(5-phospho-D-ribosylamino)methylideneamino]imidazole-4-carboxamide(4-) ⇌ 1-(5-phosphoribosyl)-5'-AMP + H2O  (intracellular)
   Genes: GAU_0133 or MetaCyc_GI3W_134_MONOMER

20. R04282
   H(+) + H2O + 4-Imidazolone-5-propanoate ⇌ H(+) + formyl-isoglutamine  (intracellular)

Genes: GAU_0899, MetaCyc_GI3W_911_MONOMER, GAU_1934, MetaCyc_GI3W_1970_MONOMER, GAU_1936, MetaCyc_GI3W_1972_MONOMER, GAU_1937, MetaCyc_GI3W_1973_MONOMER, GAU_3087, GAU_1168, GAU_2061, GAU_3007, GAU_3382, MetaCyc_GI3W_3060_MONOMER, GAU_0140, MetaCyc_GI3W_141_MONOMER, GAU_0139, MetaCyc_GI3W_140_MONOMER, GAU_0491, GAU_3800, GAU_0136, MetaCyc_GI3W_137_MONOMER, GAU_0137, MetaCyc_GI3W_138_MONOMER, GAU_0133, MetaCyc_GI3W_134_MONOMER, GAU_0135, GAU_0138, MetaCyc_GI3W_136_MONOMER, MetaCyc_GI3W_139_MONOMER, GAU_1781, MetaCyc_GI3W_3958_MONOMER, MetaCyc_GI3W_135_MONOMER